One subsystem of SRR9220435.asm1 (Gibbons-Lab/2021_microbiome_course_data), a genome-scale metabolic model of an organism or community that the file does not name: 43 reactions and 24 genes.
The model file names no subsystems; reactions are grouped by the subsystem or pathway that their identifiers have in BiGG, VMH, KEGG or MetaCyc, so a group may be only a fragment of its pathway.

- (S)-2-Acetolactate → 2-Oxo-3-hydroxyisovalerate in the cytosol. 2-Acetolactate methylmutase, encoded by k141_154_26.
- (R)-2,3-Dihydroxy-3-methylbutanoate + NADP+ ⇌ 2-Oxo-3-hydroxyisovalerate + H+ + NADPH in the cytosol. (R)-2,3-Dihydroxy-3-methylbutanoate:NADP+ oxidoreductase, encoded by k141_154_26.
- 2 methylbutyraldehyde + H2O + NAD+ ⇌ 2 methyl butanoic acid + 2 H+ + NADH in the cytosol. 2 methylbutanal dehydrogenase acid forming, no gene assigned.
- (S)-2-Acetolactate + Thiamine diphosphate ⇌ Hydroxy ethyl Thiamin diphosphate + Pyruvate in the cytosol. Acetolactate synthase (EC 2.2.1.6), no gene assigned.
- O-Acetyl-L-serine + Reduced thioredoxin + Thiosulfate → Acetate + L-Cysteine + Sulfite + Oxidized thioredoxin + H+ in the cytosol. O3-Acetyl-L-serine acetate-lyase (adding hydrogen sulfide), encoded by k141_25_16.
- 2-Oxoglutarate + L-Cysteine → L-Glutamate + Mercaptopyruvate in the cytosol. Aspartate transaminase, encoded by k141_154_216.
- 2-Oxoglutarate + N6 Acetyl LL 2 6 diaminoheptanedioate + H+ ⇌ N Acetyl L 2 amino 6 oxopimelate + L-Glutamate in the cytosol. Acetyldiaminopimelate transaminase, no gene assigned.
- Ala L glu L + H2O ⇌ L-Alanine + L-Glutamate in the cytosol. Aminopeptidase, encoded by k141_106_116.
- L-Alanine + H2O + NAD+ → H+ + NADH + Ammonium + Pyruvate in the cytosol. L-alanine dehydrogenase (EC 1.4.1.1), encoded by k141_25_291.
- Ala L asp L + H2O ⇌ L-Alanine + L-Aspartate in the cytosol. Aminopeptidase, encoded by k141_106_116.
- H2O + H+ + Met L ala L C8H16N2O3S ⇌ L-Alanine + L-Methionine in the cytosol. Aminopeptidase, encoded by k141_106_116.
- Gly asp L + H2O ⇌ L-Aspartate + Glycine in the cytosol. Aminopeptidase, encoded by k141_106_116.
- L-Aspartate + ATP + L-Citrulline → AMP + N(omega)-(L-Arginino)succinate + Diphosphate + H+ in the cytosol. Argininosuccinate synthase, reversible, encoded by k141_25_511.
- Gly asn L + H2O ⇌ L-Asparagine + Glycine in the cytosol. Aminopeptidase, encoded by k141_106_116.
- Gly glu L + H2O ⇌ L-Glutamate + Glycine in the cytosol. Aminopeptidase, encoded by k141_106_116.
- N2-Acetyl-L-ornithine + L-Glutamate ⇌ N-Acetyl-L-glutamate + Ornithine in the cytosol. Ornithine transacetylase (EC 2.3.1.35), encoded by k141_25_516.
- Carbamoyl phosphate + Ornithine ⇌ L-Citrulline + H+ + Phosphate in the cytosol. Ornithine carbamoyltransferase, encoded by k141_25_513.
- Gly pro L C7H12N2O3 + H2O → Glycine + H+ + L-Proline in the cytosol. Aminopeptidase, encoded by k141_106_116.
- H2O + Proline-histidine-glutamine tripeptide → L-Glutamate + L-Histidine + L-Proline in the cytosol. Aminopeptidase, encoded by k141_106_116.
- H2O + Serine-glutamine-glycine tripeptide → L-Glutamate + Glycine + L-Serine in the cytosol. Aminopeptidase, encoded by k141_106_116.
- 2 ATP + L-Glutamine + H2O + Bicarbonate → 2 ADP + Carbamoyl phosphate + L-Glutamate + 2 H+ + Phosphate in the cytosol. Carbamoyl-phosphate synthase (glutamine-hydrolysing), encoded by k141_25_79 and k141_25_80.
- 5-O-(1-Carboxyvinyl)-3-phosphoshikimate → Chorismate + Phosphate in the cytosol. Chorismate synthase, encoded by k141_25_270.
- O-Acetyl-L-serine + L-Homocysteine → Acetate + L-Cystathionine + H+ in the cytosol. Cystathionine gamma-lyase, encoded by k141_25_17.
- 2-Dehydro-3-deoxy-D-arabino-heptonate 7-phosphate → 3-Dehydroquinate + Phosphate in the cytosol. 3-dehydroquinate synthase, encoded by k141_25_271.
- ATP + L-Homoserine → ADP + O-Phospho-L-homoserine + H+ in the cytosol. Homoserine kinase, encoded by k141_82_12.
- 3-Carboxy-2-hydroxy-4-methylpentanoate + NAD+ → (2S)-2-isopropyl-3-oxosuccinate + H+ + NADH in the cytosol. 3-isopropylmalate dehydrogenase, encoded by k141_77_48.
- (2S)-2-isopropyl-3-oxosuccinate + H+ → 4-Methyl-2-oxopentanoate + CO2 in the cytosol. (2S)-2-isopropyl-3-oxosuccinate decarboxylation (spontaneous), no gene assigned.
- LL-2,6-Diaminoheptanedioate + 2-Oxoglutarate → L-Glutamate + H2O + H+ + 2,3,4,5-Tetrahydrodipicolinate in the cytosol. LL-diaminopimelate aminotransferase (EC 2.6.1.83), encoded by k141_25_39.
- L-Histidinol + NAD+ → H+ + L-Histidinal + NADH in the cytosol. L-Histidinol NAD oxidoreductase, encoded by k141_106_162.
- H2O + L-Histidinal + NAD+ → 2 H+ + L-Histidine + NADH in the cytosol. L-Histidinal NAD oxidoreductase, encoded by k141_106_162.
- S-Adenosyl-L-homocysteine + H+ + 5 Methyltetrahydropteroyltri L glutamate C25H36N8O12 ⇌ S-Adenosyl-L-methionine + Tetrahydropteroyltri L glutamate C24H34N8O12 in the cytosol. 5-methyltetrahydropteroyltriglutamate methyltransferase, encoded by k141_25_328.
- Glyceraldehyde 3-phosphate + L-Glutamine + Alpha-D-Ribose 5-phosphate → L-Glutamate + 3 H2O + H+ + Phosphate + Pyridoxal 5'-phosphate in the cytosol. Pyridoxal-5-phosphate synthase, encoded by k141_82_3 and k141_82_4.
- Glyceraldehyde 3-phosphate + L-Glutamine + D-Ribulose 5-phosphate → L-Glutamate + 3 H2O + H+ + Phosphate + Pyridoxal 5'-phosphate in the cytosol. Pyridoxal-5-phosphate synthase, encoded by k141_82_3 and k141_82_4.
- H2O + 1-(5-Phosphoribosyl)-ATP → Diphosphate + 1-(5-Phosphoribosyl)-AMP + H+ in the cytosol. Phosphoribosyl-ATP pyrophosphatase, encoded by k141_25_462.
- 2-Methylbutanoyl-CoA + Phosphate → 2 methylbutanoyl p + CoA in the cytosol. 2 oxobutanoyl coa phosphotransacetylation, encoded by k141_25_252.
- 2 methylbutanoyl p + ADP → 2 methyl butanoic acid + ATP in the cytosol. 2 methylbutanoyl p acyl kinase, encoded by k141_25_253.
- Isovaleryl-CoA + Phosphate → CoA + Isovaleryl phosphate in the cytosol. Isovaleryl coa phosphotransacetylation, encoded by k141_25_252.
- ADP + Isovaleryl phosphate → 3 methylbutanoic acid + ATP in the cytosol. Isovaleryl p acyl kinase, encoded by k141_25_253.
- Isobutyryl-CoA + Phosphate → CoA + Isobutyryl phosphate in the cytosol. Isobutyryl phosphotransacetylase, encoded by k141_25_252.
- ADP + Isobutyryl phosphate → 2 methylpropanoic acid + ATP in the cytosol. Isobutyryl p acyl kinase, encoded by k141_25_253.
- 2 methylpropanoic acid [cytosol] + H+ [cytosol] ⇌ 2 methylpropanoic acid [extracellular space] + H+ [extracellular space]. 2 methylpropanoic acid transport H symport, no gene assigned.
- H2O + L-Threonine O-3-phosphate ⇌ Phosphate + L-Threonine in the cytosol. Phospho-threonine phosphatase, encoded by k141_119_41.
- O2 + Phenylpyruvate → Benzaldehyde + H+ + Oxalate in the cytosol. Phenylpyruvate oxidation chemical, no gene assigned.

Genes: k141_154_26, k141_25_253, k141_25_16, k141_25_291, k141_106_116, k141_25_511, k141_154_216, k141_25_79, k141_25_80, k141_25_270, k141_25_17, k141_25_271, k141_82_12, k141_77_48, k141_25_39, k141_106_162, k141_25_328, k141_25_513, k141_25_516, k141_82_3, k141_82_4, k141_25_462, k141_25_252, k141_119_41

Subsystem: Amino Acid Metabolism